. (ModelSEED/MicrobiomeNotebooks): Nicotinate and nicotinamide metabolism
Organism: [Eubacterium] siraeum DSM 15702
15 reactions and 11 genes.
The model file names no subsystems; reactions are grouped by the subsystem or pathway that their identifiers have in BiGG, VMH, KEGG or MetaCyc, so a group may be only a fragment of its pathway.

reaction | equation | compartment | EC | gene rule | PMID
N-Ribosylnicotinamide:orthophosphate ribosyltransferase | Phosphate + N-Ribosylnicotinamide <=> H+ + Nicotinamide + Ribose 1-phosphate | cytosol | 2.4.2.1 | EIBLKL_01345 | -
Nicotinamide amidohydrolase | H2O + Nicotinamide => NH3 + Niacin | cytosol | 3.5.1.19, 3.5.1.4 | EIBLKL_06690 | -
nicotinic acid mononucleotide pyrophosphorylase | H2O + ATP + PRPP + Niacin => ADP + Phosphate + PPi + H+ + Nicotinate ribonucleotide | cytosol | 2.4.2.11, 6.3.4.21 | EIBLKL_06685 | -
Nicotinamide-D-ribonucleotide amidohydrolase | H2O + Nicotinamide ribonucleotide <=> NH3 + Nicotinate ribonucleotide | cytosol | 3.5.1.42 | EIBLKL_10855 | -
ATP:nicotinamide-nucleotide adenylyltransferase | ATP + Nicotinate ribonucleotide <=> PPi + Deamido-NAD | cytosol | 2.7.7.1, 2.7.7.18 | EIBLKL_03280 | -
Deamido-NAD+:L-glutamine amido-ligase (AMP-forming) | H2O + ATP + L-Glutamine + Deamido-NAD => NAD + PPi + AMP + L-Glutamate + 2 H+ | cytosol | 6.3.5.1 | EIBLKL_04230 | -
deamido-NAD+:ammonia ligase (AMP-forming) | ATP + NH3 + Deamido-NAD => NAD + PPi + AMP + 2 H+ | cytosol | 6.3.1.5, 6.3.5.1 | EIBLKL_04230 | -
Nicotinate D-ribonucleotide:diphosphate phosphoribosyltransferase | PPi + Nicotinate ribonucleotide <=> PRPP + Niacin | cytosol | 2.4.2.11 | EIBLKL_06685 | -
Nicotinate-nucleotide:pyrophosphate phosphoribosyltransferase (carboxylating) | H+ + PRPP + Quinolinate => CO2 + PPi + Nicotinate ribonucleotide | cytosol | 2.4.2.19 | EIBLKL_01820 | -
Nicotinate D-ribonucleoside:orthophosphate ribosyltransferase | Phosphate + Nicotinate D-ribonucleoside <=> H+ + Niacin + Ribose 1-phosphate | cytosol | 2.4.2.1 | EIBLKL_01345 | -
NAD+ phosphohydrolase | H2O + NAD => AMP + 2 H+ + Nicotinamide ribonucleotide | cytosol | 3.6.1.22, 3.6.1.9 | EIBLKL_05205 or EIBLKL_05205 | -
ATP:nicotinamide-nucleotide adenylyltransferase | ATP + Nicotinamide ribonucleotide => NAD + PPi | cytosol | 2.7.7.1, 2.7.7.18 | EIBLKL_03280 | -
ATP:NAD+ 2'-phosphotransferase | ATP + NAD <=> NADP + ADP + H+ | cytosol | 2.7.1.23 | EIBLKL_05125 | -
L-aspartate:oxygen oxidoreductase | O2 + L-Aspartate => H2O2 + H+ + Iminoaspartate | cytosol | 1.4.3.16 | EIBLKL_01825 | -
glycerone phosphate:iminosuccinate alkyltransferase (cyclizing) | Glycerone-phosphate + Iminoaspartate => 2 H2O + Phosphate + Quinolinate | cytosol | 2.5.1.72 | EIBLKL_07865 | -